One subsystem of model (SysBioChalmers/EnzymeConstrained_humanModels), a genome-scale metabolic model of Homo sapiens: 40 reactions and 76 genes.

- ethanol + NAD+ => acetaldehyde + H+ + NADH in the cytosol. HMR_3905 (EC 1.1.1.1, 1.1.1.71), encoded by ADHFE1 or ADH6 or PTGR3 or ADH1A or ADH7 or ADH1B or ADH5 or ADH4 or ADH1C. PMID 10868354, 12491384, 12818203, 14674758, 15289102, 15299346, 15327949, 15682493, 15713978.
- acetaldehyde + H2O + NADP+ => acetate + 2 H+ + NADPH in the cytosol. HMR_4283 (EC 1.2.1.5), encoded by ALDH3B1 or ALDH3A1 or ALDH3B2 or ALDH1A3. PMID 16411662, 2060039, 7779080, 8155713, 8605195, 9228057.
- acetate + ATP + CoA => acetyl-CoA + AMP + PPi in the cytosol. HMR_4097 (EC 6.2.1.1), encoded by ACSS2. PMID 10843999, 11150295, 2884217, 4737256, 5995.
- acetate + ATP + H+ => acetyl adenylate + PPi in the cytosol. HMR_4133 (EC 6.2.1.1), encoded by ACSS2. PMID 10843999, 14086739, 238571, 2901103.
- acetyl adenylate + CoA => acetyl-CoA + AMP + H+ in the cytosol. HMR_4108 (EC 6.2.1.1), encoded by ACSS2. PMID 10843999, 14086739, 238571, 2901103.
- ethanol + NADP+ => acetaldehyde + H+ + NADPH in the cytosol. HMR_3907 (EC 1.1.1.2), encoded by AKR1A1.
- CoA + NAD+ + pyruvate => acetyl-CoA + CO2 + NADH in the mitochondria. HMR_4137 (EC 1.2.4.1, 2.3.1.12, 1.8.1.4, 1.2.1.51), encoded by DLD or PDHX or PDHA1 or DLAT or PDHB. PMID 11079566, 2643922, 8548923.
- H+ + NADH + pyruvate <=> L-lactate + NAD+ in the peroxisome. HMR_4281 (EC 1.1.1.27), encoded by LDHB or LDHA or UEVLD or LDHC or LDHAL6A or LDHAL6B. PMID 12042361, 17045662, 7449128, 9927705.
- acetaldehyde + H2O + NAD+ => acetate + 2 H+ + NADH in the mitochondria. HMR_8357 (EC 1.2.1.3), encoded by ALDH3A2 or ALDH2 or ALDH1B1 or ALDH9A1 or ALDH7A1.
- acetate + ATP + CoA => acetyl-CoA + AMP + PPi in the mitochondria. HMR_4099 (EC 6.2.1.1), encoded by ACSS3 or ACSS1. PMID 10843999, 11150295, 2884217, 4737256, 5995.
- H2O + methylglyoxal + NADP+ => 2 H+ + NADPH + pyruvate in the cytosol. HMR_4360 (EC 1.2.1.49), encoded by PTGR3. PMID 20958, 4383524, 4391087, 6014, 7107625, 7107626, 7144586, 7763257, 7993370.
- H+ + NADH + pyruvate <=> L-lactate + NAD+ in the cytosol. HMR_4388 (EC 1.1.1.27), encoded by LDHB or LDHA or UEVLD or LDHC or LDHAL6A or LDHAL6B. PMID 12042361, 17045662, 7449128, 9927705.
- 2-phospho-D-glycerate <=> H2O + PEP in the cytosol. HMR_4363 (EC 4.2.1.11), encoded by ENO1 or ENO3 or ENO2. PMID 3536714, 7357031.
- ADP + H+ + PEP => ATP + pyruvate in the cytosol. HMR_4358 (EC 2.7.1.40), encoded by PKM or TMEM54 or PKLR or HCN3. PMID 1009117, 7154942.
- 2-phospho-D-glycerate <=> 3-phospho-D-glycerate in the cytosol. HMR_4365 (EC 5.4.2.11), encoded by PGAM1 or BPGM or PGAM4. PMID 2840859, 6322090, 9688259.
- 1,3-bisphospho-D-glycerate + ADP <=> 3-phospho-D-glycerate + ATP in the cytosol. HMR_4368 (EC 2.7.2.3), encoded by CRISP3 or PGK1 or MIA3 or PGK2. PMID 367367, 4203909.
- 1,3-bisphospho-D-glycerate + H2O => 3-phospho-D-glycerate + H+ + Pi in the cytosol. HMR_4370 (EC 3.6.1.7), encoded by ACYP1 or ACYP2.
- 1,3-bisphospho-D-glycerate => 2,3-bisphospho-D-glycerate + H+ in the cytosol. HMR_4371 (EC 5.4.2.1, 5.4.2.4), encoded by PGAM1 or BPGM or PGAM4.
- 2,3-bisphospho-D-glycerate + H2O => 3-phospho-D-glycerate + Pi in the cytosol. HMR_4372 (EC 3.1.3.13), encoded by BPGM.
- 1,3-bisphospho-D-glycerate + H+ + NADH <=> GAP + NAD+ + Pi in the cytosol. HMR_4373 (EC 1.2.1.12), encoded by GAPDHS or GAPDH. PMID 12027953, 14993695, 3370218, 7144574.
- DHAP + GAP <=> fructose-1,6-bisphosphate in the cytosol. HMR_4375 (EC 4.1.2.13), encoded by ALDOC or ALDOB or ALDOA. PMID 10641038, 10797566, 12417303, 12676688, 1392515, 2752067.
- fructose-1,6-bisphosphate + H2O => fructose-6-phosphate + Pi in the cytosol. HMR_4377 (EC 3.1.3.11), encoded by FBP2 or FBP1. PMID 15295071, 214743, 3032541.
- ATP + fructose-6-phosphate => ADP + fructose-1,6-bisphosphate + H+ in the cytosol. HMR_4379 (EC 2.7.1.11), encoded by PFKP or PFKL or PFKM. PMID 12049998, 5667967.
- fructose-6-phosphate + UTP => fructose-1,6-bisphosphate + H+ + UDP in the cytosol. HMR_4301 (EC 2.7.1.11), encoded by PFKP or PFKL or PFKM or CFAP410. PMID 11945275, 4276999.
- fructose-6-phosphate <=> glucose-6-phosphate in the cytosol. HMR_4381 (EC 5.3.1.9), encoded by GPI. PMID 2272676, 2843500.
- glucose-1-phosphate <=> glucose-6-phosphate in the cytosol. HMR_4396 (EC 5.4.2.2, 5.4.2.5, 5.4.2.6, 5.2.2.2), encoded by PGM1 or PGM5 or PGM2. PMID 600270.
- beta-D-glucose-6-phosphate <=> glucose-6-phosphate in the cytosol. Alpha-D-Glucose 6-Phosphate Ketol-Isomerase (EC 5.3.1.9), encoded by GPI.
- beta-D-glucose-6-phosphate <=> fructose-6-phosphate in the cytosol. Beta-D-Glucose 6-Phosphate Ketol-Isomerase (EC 5.3.1.9), encoded by GPI.
- DHAP <=> GAP in the cytosol. HMR_4391 (EC 5.3.1.1), encoded by TPI1. PMID 1168838, 15262334, 15522269, 1959537, 2339591.
- glucose-6-phosphate + H2O => glucose + Pi in the endoplasmic reticulum. HMR_4521 (EC 3.1.3.9), encoded by G6PC3. PMID 12101013, 12485600, 1662952, 6291517, 6321405, 6935637.
- H+ + lipoamide + pyruvate => CO2 + S-acetyldihydrolipoamide in the mitochondria. HMR_6410 (EC 1.2.4.1), encoded by PDHA1 or PDHB. PMID 18032470, 2323578, 2748588.
- CoA + S-acetyldihydrolipoamide => acetyl-CoA + dihydrolipoamide in the mitochondria. HMR_6412 (EC 2.3.1.12), encoded by DLD or PDHA1 or DLAT or PDHB. PMID 12108679, 14741190.
- beta-D-glucose <=> glucose in the cytosol. HMR_7745 (EC 5.1.3.3), encoded by GALM.
- ATP + glucose => ADP + glucose-6-phosphate + H+ in the cytosol. HMR_4394 (EC 2.7.1.1, 2.7.1.2, 2.7.1.147), encoded by GCK or HKDC1 or HK1 or ADPGK or HK2 or HK3. PMID 16906315, 7061426, 7150652, 8717435.
- ATP + beta-D-glucose => ADP + beta-D-glucose-6-phosphate + H+ in the cytosol. HMR_7746 (EC 2.7.1.1, 2.7.1.2), encoded by GCK or HKDC1 or HK1 or HK2 or HK3.
- ADP + beta-D-glucose => AMP + beta-D-glucose-6-phosphate + H+ in the cytosol. HMR_7747 (EC 2.7.1.147), encoded by ADPGK.
- ethanol + H2O2 => acetaldehyde + 2 H2O in the peroxisome. HMR_8360 (EC 1.11.1.6), encoded by CAT.
- ethanol + H+ + NADPH + O2 => acetaldehyde + 2 H2O + NADP+ in the cytosol. HMR_8757, encoded by CYP2E1.
- FAD [mitochondria] + sn-glycerol-3-phosphate [cytosol] => DHAP [cytosol] + FADH2 [mitochondria]. Glycerol-3-Phosphate Dehydrogenase (FAD), Mitochondrial (EC 1.1.99.5), encoded by GPD2. PMID 11385633, 8549872.
- DHAP + erythrose-4-phosphate => sedoheptulose-1,7-bisphosphate in the cytosol. HMR_4355 (EC 4.1.2.13), encoded by ALDOC or ALDOB or ALDOA. PMID 10214945, 2198022, 4052378, 4084320, 6952783.

Genes: ADHFE1, ADH6, PTGR3, ADH1A, ADH7, ADH1B, ADH5, ADH4, ADH1C, AKR1A1, ACSS2, ACSS3, ACSS1, DLD, PDHX, PDHA1, DLAT, PDHB, LDHB, LDHA, UEVLD, LDHC, LDHAL6A, LDHAL6B, ALDH3B1, ALDH3A1, ALDH3B2, ALDH1A3, ALDH3A2, ALDH2, ALDH1B1, ALDH9A1, ALDH7A1, PFKP, PFKL, PFKM, CFAP410, ALDOC, ALDOB, ALDOA, PKM, TMEM54, PKLR, HCN3, ENO1, ENO3, ENO2, PGAM1, BPGM, PGAM4, CRISP3, PGK1, MIA3, PGK2, ACYP1, ACYP2, GAPDHS, GAPDH, FBP2, FBP1, GPI, TPI1, GCK, HKDC1, HK1, ADPGK, HK2, HK3, PGM1, PGM5, PGM2, G6PC3, GALM, CAT, CYP2E1, GPD2

Subsystem: Glycolysis / Gluconeogenesis